linamarin degradation in an organism or community that the file does not name
Subsystem of filtered-Reactions.tbl (DriesClose/Validation-PaRMMoSaHN), a genome-scale metabolic model of an organism or community that the file does not name. It holds 15 reactions and 8 genes.

1. cellobiose glucohydrolase, EC 3.2.1.21
   H2O + CELB -> 2 beta-D-Glucose  (cytosol)
   Genes: MAHDIM_01490 or MAHDIM_02715 or MAHDIM_03345 or MAHDIM_04840 or MAHDIM_07670 or MAHDIM_07930 or MAHDIM_08090 or MAHDIM_09415

2. cellobiose glucohydrolase, EC 3.2.1.21
   H2O + CELB -> 2 D-Glucose  (cytosol)
   Genes: MAHDIM_01490 or MAHDIM_02715 or MAHDIM_03345 or MAHDIM_04840 or MAHDIM_07670 or MAHDIM_07930 or MAHDIM_08090 or MAHDIM_09415

3. beta-glucosidase (methyl-alpha-D-glucoside), EC 3.2.1.21
   H2O + alpha-Methyl-D-glucoside <-> D-Glucose + Methanol  (cytosol)
   Genes: MAHDIM_01490 or MAHDIM_02715 or MAHDIM_03345 or MAHDIM_04840 or MAHDIM_07670 or MAHDIM_07930 or MAHDIM_08090 or MAHDIM_09415

4. beta-glucosidase, EC 3.2.1.21
   H2O + beta-Methylglucoside <-> D-Glucose + Methanol  (cytosol)
   Genes: MAHDIM_01490 or MAHDIM_02715 or MAHDIM_03345 or MAHDIM_04840 or MAHDIM_07670 or MAHDIM_07930 or MAHDIM_08090 or MAHDIM_09415

5. beta-D-Glucosyl-2-coumarinate glucohydrolase, EC 3.2.1.21
   H2O + beta-D-Glucosyl-2-coumarinate -> D-Glucose + 2-Coumarinate  (cytosol)
   Genes: MAHDIM_01490 or MAHDIM_02715 or MAHDIM_03345 or MAHDIM_04840 or MAHDIM_07670 or MAHDIM_07930 or MAHDIM_08090 or MAHDIM_09415

6. D-Glucoside glucohydrolase, EC 3.2.1.21
   H2O + D-Glucoside -> D-Glucose + ROH  (cytosol)
   Genes: MAHDIM_01490 or MAHDIM_02715 or MAHDIM_03345 or MAHDIM_04840 or MAHDIM_07670 or MAHDIM_07930 or MAHDIM_08090 or MAHDIM_09415

7. Cyanoglycoside glucohydrolase, EC 3.2.1.21
   H2O + Cyanoglycoside -> D-Glucose + Cyanohydrin  (cytosol)
   Genes: MAHDIM_01490 or MAHDIM_02715 or MAHDIM_03345 or MAHDIM_04840 or MAHDIM_07670 or MAHDIM_07930 or MAHDIM_08090 or MAHDIM_09415

8. cellobiose glucohydrolase, EC 3.2.1.21
   H2O + beta-Cellobiose -> 2 beta-D-Glucose  (cytosol)
   Genes: MAHDIM_01490 or MAHDIM_02715 or MAHDIM_03345 or MAHDIM_04840 or MAHDIM_07670 or MAHDIM_07930 or MAHDIM_08090 or MAHDIM_09415

9. cellobiose glucohydrolase, EC 3.2.1.21
   H2O + alpha-Cellobiose -> 2 ALPHA-D-GLUCOSE  (cytosol)
   Genes: MAHDIM_01490 or MAHDIM_02715 or MAHDIM_03345 or MAHDIM_04840 or MAHDIM_07670 or MAHDIM_07930 or MAHDIM_08090 or MAHDIM_09415

10. Cyanoglycoside glucohydrolase, EC 3.2.1.21
   H2O + Cyanoglycoside -> beta-D-Glucose + Cyanohydrin  (cytosol)
   Genes: MAHDIM_01490 or MAHDIM_02715 or MAHDIM_03345 or MAHDIM_04840 or MAHDIM_07670 or MAHDIM_07930 or MAHDIM_08090 or MAHDIM_09415

11. Cyanoglycoside glucohydrolase, EC 3.2.1.21
   H2O + Cyanoglycoside -> Cyanohydrin + ALPHA-D-GLUCOSE  (cytosol)
   Genes: MAHDIM_01490 or MAHDIM_02715 or MAHDIM_03345 or MAHDIM_04840 or MAHDIM_07670 or MAHDIM_07930 or MAHDIM_08090 or MAHDIM_09415

12. beta-D-Glucosyl-2-coumarinate glucohydrolase, EC 3.2.1.21
   H2O + beta-D-Glucosyl-2-coumarinate -> beta-D-Glucose + 2-Coumarinate  (cytosol)
   Genes: MAHDIM_01490 or MAHDIM_02715 or MAHDIM_03345 or MAHDIM_04840 or MAHDIM_07670 or MAHDIM_07930 or MAHDIM_08090 or MAHDIM_09415

13. beta-D-Glucosyl-2-coumarinate glucohydrolase, EC 3.2.1.21
   H2O + beta-D-Glucosyl-2-coumarinate -> 2-Coumarinate + ALPHA-D-GLUCOSE  (cytosol)
   Genes: MAHDIM_01490 or MAHDIM_02715 or MAHDIM_03345 or MAHDIM_04840 or MAHDIM_07670 or MAHDIM_07930 or MAHDIM_08090 or MAHDIM_09415

14. 1,4-beta-D-Glucan glucohydrolase, EC 3.2.1.21
   H2O + Cellulose -> beta-D-Glucose  (cytosol)
   Genes: MAHDIM_01490 or MAHDIM_02715 or MAHDIM_03345 or MAHDIM_04840 or MAHDIM_07670 or MAHDIM_07930 or MAHDIM_08090 or MAHDIM_09415

15. Extracellular cellulose degradation, EC 3.2.1.21
   499 H2O + Cellulose-e0 -> 500 D-Glucose  (extracellular space)
   Genes: MAHDIM_01490 or MAHDIM_02715 or MAHDIM_03345 or MAHDIM_04840 or MAHDIM_07670 or MAHDIM_07930 or MAHDIM_08090 or MAHDIM_09415

Genes: MAHDIM_01490, MAHDIM_02715, MAHDIM_03345, MAHDIM_04840, MAHDIM_07670, MAHDIM_07930, MAHDIM_08090, MAHDIM_09415